Pathway: Metabolic pathways - Vulcanisaeta distributa (part 4 of 4)
KEGG pathway vdi01100
Organism: Vulcanisaeta distributa (Prokaryotes > Archaea > Thermoproteota > Vulcanisaeta)
Derived from the reference map by orthology, which does not show that the pathway is active here.

## Further reactions
* 3-Sulfinylpyruvate <=> 3-Sulfino-L-alanine. 3-Sulfino-L-alanine + 2-Oxoglutarate <=> 3-Sulfinylpyruvate + L-Glutamate (R02619, EC 2.6.1.1). Catalysed by aspartate aminotransferase: Vdis_0203, Vdis_1616, Vdis_2492.
* Taurine <=> Sulfoacetaldehyde. Taurine + 2-Oxoglutarate <=> Sulfoacetaldehyde + L-Glutamate (R01684, EC 2.6.1.55). Catalysed by taurine---2-oxoglutarate transaminase: Vdis_0499.
* Mercaptopyruvate <=> L-Cysteine. L-Cysteine + 2-Oxoglutarate <=> Mercaptopyruvate + Glutamate (R00896, EC 2.6.1.1). Catalysed by aspartate aminotransferase: Vdis_0203, Vdis_1616, Vdis_2492.
* Phosphoenolpyruvate <=> Pyruvate. Nucleoside triphosphate + Pyruvate <=> NDP + Phosphoenolpyruvate (R02320, EC 2.7.1.40). Catalysed by pyruvate kinase: Vdis_0717.
* Oxaloacetate <=> L-Aspartate. L-Aspartate + H2O + Oxygen <=> Oxaloacetate + Ammonia + Hydrogen peroxide (R00357, EC 1.4.3.16). Catalysed by L-aspartate oxidase: Vdis_0492.
* Glyoxylate <=> Glycolate. Glycolate + NAD+ <=> Glyoxylate + NADH + H+ (R00717, EC 1.1.1.26). Catalysed by glyoxylate reductase: Vdis_2030.
* 2-Oxoglutarate <=> Succinyl-CoA. 2-Oxoglutarate + CoA + NAD+ <=> Succinyl-CoA + CO2 + NADH + H+ (R08549, EC 1.2.1.105). Catalysed by dihydrolipoyl dehydrogenase: Vdis_0063.
* D-Glutamate <=> D-Glutamine. D-Glutamine + H2O <=> D-Glutamate + Ammonia (R01579, EC 3.5.1.2). Catalysed by phosphoribosylformylglycinamidine synthase subunit PurQ / glutaminase: Vdis_0576.
* 5'-Methylthioadenosine <=> 5'-S-Methyl-5'-thioinosine. 5'-Methylthioadenosine + H2O <=> 5'-S-Methyl-5'-thioinosine + Ammonia (R09660, EC 3.5.4.31). Catalysed by 5-methylthioadenosine/S-adenosylhomocysteine deaminase: Vdis_0618, Vdis_1753.
* (S)-3-Hydroxyisobutyrate <=> (S)-Methylmalonate semialdehyde. (S)-3-Hydroxyisobutyrate + NAD+ <=> (S)-Methylmalonate semialdehyde + NADH + H+ (R05066, EC 1.1.1.31). Catalysed by 3-hydroxyisobutyrate dehydrogenase: Vdis_0068, Vdis_0379, Vdis_2537.
* (S)-Methylmalonate semialdehyde <=> Methylmalonate. (S)-Methylmalonate semialdehyde + NAD+ + H2O <=> Methylmalonate + NADH + H+ (R03869, EC 1.2.1.3). Catalysed by aldehyde dehydrogenase (NAD+): Vdis_1136.
* Itaconate <=> Itaconyl-CoA. ATP + Itaconate + CoA <=> ADP + Orthophosphate + Itaconyl-CoA (R02404, EC 6.2.1.5). Catalysed by succinyl-CoA synthetase alpha subunit: Vdis_1096; succinyl-CoA synthetase beta subunit: Vdis_1097.
* D-Fructose 6-phosphate <=> D-Fructose 1,6-bisphosphate. Diphosphate + D-Fructose 6-phosphate <=> Orthophosphate + D-Fructose 1,6-bisphosphate (R00764, EC 2.7.1.90). Catalysed by ATP-dependent phosphofructokinase / diphosphate-dependent phosphofructokinase: Vdis_0368.
* GDP <=> GTP. GTP + Pyruvate <=> GDP + Phosphoenolpyruvate (R00430, EC 2.7.1.40). Catalysed by pyruvate kinase: Vdis_0717.
* GTP <=> 3',5'-Cyclic GMP. GTP <=> 3',5'-Cyclic GMP + Diphosphate (R00434, EC 4.6.1.1). Catalysed by adenylate cyclase, class 2: Vdis_0927.
* Xanthosine 5'-phosphate <=> Xanthosine. Xanthosine 5'-phosphate + H2O <=> Xanthosine + Orthophosphate (R02719, EC 3.1.3.5). Catalysed by 5'/3'-nucleotidase: Vdis_1284.
* dGTP <=> dGMP. dGTP + H2O <=> dGMP + Diphosphate (R01855, EC 3.6.1.-). Catalysed by XTP/dITP diphosphohydrolase: Vdis_0922.
* Deoxyguanosine <=> dGMP. dGMP + H2O <=> Deoxyguanosine + Orthophosphate (R01968, EC 3.1.3.5). Catalysed by 5'/3'-nucleotidase: Vdis_1284.
* GTP <=> 2-Amino-5-formylamino-6-(5-phospho-D-ribosylamino)pyrimidin-4(3H)-one. GTP + 3 H2O <=> 2-Amino-5-formylamino-6-(5-phospho-D-ribosylamino)pyrimidin-4(3H)-one + 2 Orthophosphate (R07306, EC 3.5.4.29). Catalysed by GTP cyclohydrolase IIa: Vdis_0343.
* Folinic acid <=> 5,10-Methenyltetrahydrofolate. ATP + Folinic acid + H+ <=> ADP + Orthophosphate + 5,10-Methenyltetrahydrofolate (R02301, EC 6.3.3.2). Catalysed by 5-formyltetrahydrofolate cyclo-ligase: Vdis_1141.
* Thiosulfate <=> Sulfite. Thiosulfate + Cyanide ion <=> Sulfite + Thiocyanate (R01931, EC 2.8.1.1). Catalysed by thiosulfate/3-mercaptopyruvate sulfurtransferase: Vdis_1361, Vdis_1372.
* Adenylyl sulfate <=> P1,P4-Bis(5'-adenosyl)tetraphosphate. Adenylyl sulfate + ATP <=> Sulfate + P1,P4-Bis(5'-adenosyl)tetraphosphate (R01618, EC 2.7.7.53). Catalysed by ATP adenylyltransferase: Vdis_0840, Vdis_0895.
* AMP <=> Adenine. AMP + Diphosphate <=> Adenine + 5-Phospho-alpha-D-ribose 1-diphosphate (R00190, EC 2.4.2.7). Catalysed by adenine phosphoribosyltransferase: Vdis_0676.
* P1,P4-Bis(5'-adenosyl)tetraphosphate <=> ADP. ADP + ATP <=> Orthophosphate + P1,P4-Bis(5'-adenosyl)tetraphosphate (R00126, EC 2.7.7.53). Catalysed by ATP adenylyltransferase: Vdis_0840, Vdis_0895.
* ATP <=> 3',5'-Cyclic AMP. ATP <=> 3',5'-Cyclic AMP + Diphosphate (R00089, EC 4.6.1.1). Catalysed by adenylate cyclase, class 2: Vdis_0927.
* dATP <=> dADP. dATP + Pyruvate <=> dADP + Phosphoenolpyruvate (R01138, EC 2.7.1.40). Catalysed by pyruvate kinase: Vdis_0717.
* dADP <=> dAMP. ATP + dAMP <=> ADP + dADP (R01547, EC 2.7.4.3). Catalysed by adenylate kinase: Vdis_2369; adenylate kinase: Vdis_1475.
* dAMP <=> Deoxyadenosine. dAMP + H2O <=> Deoxyadenosine + Orthophosphate (R02088, EC 3.1.3.5). Catalysed by 5'/3'-nucleotidase: Vdis_1284.
* Hydrogen sulfide <=> Sulfur. Hydrogen sulfide + NAD+ <=> Sulfur + NADH + H+ (R10419, EC 1.8.1.18). Catalysed by CoA-dependent NAD(P)H sulfur oxidoreductase: Vdis_0029, Vdis_1321.
* Hydrogen sulfide <=> Sulfur. Hydrogen sulfide + NADP+ <=> Sulfur + NADPH + H+ (R10438, EC 1.8.1.18). Catalysed by CoA-dependent NAD(P)H sulfur oxidoreductase: Vdis_0029, Vdis_1321.
* Sulfite <=> Sulfate. Sulfite + Quinone + H2O <=> Sulfate + Hydroquinone (R11487, EC 1.8.5.6). Catalysed by sulfite dehydrogenase (quinone) subunit SoeA: Vdis_2166; sulfite dehydrogenase (quinone) subunit SoeB: Vdis_2165.
* Cob(I)yrinate a,c diamide <=> Adenosyl cobyrinate a,c diamide. Cob(I)yrinate a,c diamide + ATP <=> Adenosyl cobyrinate a,c diamide + Triphosphate (R05220, EC 2.5.1.17). Catalysed by cob(I)alamin adenosyltransferase: Vdis_2158.
* 1-(5'-Phosphoribosyl)-5-amino-4-imidazolecarboxamide <=> 5-Amino-4-imidazolecarboxyamide. 1-(5'-Phosphoribosyl)-5-amino-4-imidazolecarboxamide + Diphosphate <=> 5-Amino-4-imidazolecarboxyamide + 5-Phospho-alpha-D-ribose 1-diphosphate (R04378, EC 2.4.2.7). Catalysed by adenine phosphoribosyltransferase: Vdis_0676.
* 2-Oxobutanoate <=> Propanoyl-CoA. 2 Oxidized ferredoxin + 2-Oxobutanoate + CoA <=> 2 Reduced ferredoxin + Propanoyl-CoA + CO2 + 2 H+ (R01199, EC 1.2.7.1). Catalysed by pyruvate ferredoxin oxidoreductase alpha subunit: Vdis_0523, Vdis_0694, Vdis_1937, Vdis_1987; pyruvate ferredoxin oxidoreductase beta subunit: Vdis_0524, Vdis_0695, Vdis_1938, Vdis_1986; pyruvate ferredoxin oxidoreductase delta subunit: Vdis_0522, Vdis_0693, Vdis_1936, Vdis_1988; pyruvate ferredoxin oxidoreductase gamma subunit: Vdis_0692, Vdis_1935, Vdis_1989.
* D-Fructose 1-phosphate <=> Glycerone phosphate. D-Fructose 1-phosphate <=> Glycerone phosphate + D-Glyceraldehyde (R02568, EC 4.1.2.13). Catalysed by fructose 1,6-bisphosphate aldolase/phosphatase: fructose-bisphosphate aldolase; fructose-bisphosphate aldolase, class I: Vdis_0369.
* alpha-D-Glucose <=> beta-D-Glucose (R01602, EC 5.1.3.3). Catalysed by aldose 1-epimerase: Vdis_2065.
* beta-D-Glucose <=> beta-D-Glucose 6-phosphate. ATP + beta-D-Glucose <=> ADP + beta-D-Glucose 6-phosphate (R01600, EC 2.7.1.2). Catalysed by glucokinase: Vdis_2196.
* alpha-D-Glucose <=> Dextrin. Dextrin + H2O <=> D-Glucose + Dextrin (R01791, EC 3.2.1.3). Catalysed by glucoamylase: Vdis_0367.
* CMP <=> Cytidine. CMP + H2O <=> Cytidine + Orthophosphate (R00511, EC 3.1.3.5). Catalysed by 5'/3'-nucleotidase: Vdis_1284.
* Cytidine <=> Uridine. Cytidine + H2O <=> Uridine + Ammonia (R01878, EC 3.5.4.5). Catalysed by cytidine deaminase: Vdis_2201.
* CDP <=> CMP. ATP + CMP <=> ADP + CDP (R00512, EC 2.7.4.25). Catalysed by CMP/dCMP kinase: Vdis_0729.
* dCTP <=> dUTP. dCTP + H2O <=> dUTP + Ammonia (R02325, EC 3.5.4.13). Catalysed by dCTP deaminase: Vdis_1869.
* dUDP <=> dUMP. ATP + dUMP <=> ADP + dUDP (R02098, EC 2.7.4.9). Catalysed by dTMP kinase: Vdis_1465.
* L-Serine <=> 5,10-Methylenetetrahydromethanopterin. L-Serine + 5,6,7,8-Tetrahydromethanopterin <=> 5,10-Methylenetetrahydromethanopterin + Glycine + H2O (R09099, EC 2.1.2.1). Catalysed by glycine hydroxymethyltransferase: Vdis_1520.
* Protoporphyrin <=> Magnesium protoporphyrin. ATP + Protoporphyrin + Magnesium cation + H2O <=> ADP + Orthophosphate + Magnesium protoporphyrin + 2 H+ (R03877, EC 6.6.1.1). Catalysed by magnesium chelatase subunit D: Vdis_1904.
* Heme <=> Heme O. Heme + H2O + trans,trans-Farnesyl diphosphate <=> Heme O + Diphosphate (R07411, EC 2.5.1.141). Catalysed by heme o synthase: Vdis_0943.
* Hydroxyproline <=> L-1-Pyrroline-3-hydroxy-5-carboxylate. Hydroxyproline + NAD+ <=> L-1-Pyrroline-3-hydroxy-5-carboxylate + NADH + H+ (R03291, EC 1.5.1.2). Catalysed by pyrroline-5-carboxylate reductase: Vdis_1047.
* Hydroxyproline <=> L-1-Pyrroline-3-hydroxy-5-carboxylate. Hydroxyproline + NADP+ <=> L-1-Pyrroline-3-hydroxy-5-carboxylate + NADPH + H+ (R03293, EC 1.5.1.2). Catalysed by pyrroline-5-carboxylate reductase: Vdis_1047.
* UMP <=> Uridine. UMP + H2O <=> Uridine + Orthophosphate (R00963, EC 3.1.3.5). Catalysed by 5'/3'-nucleotidase: Vdis_1284.
* UMP <=> Uracil. UMP + Diphosphate <=> Uracil + 5-Phospho-alpha-D-ribose 1-diphosphate (R00966, EC 2.4.2.9). Catalysed by uracil phosphoribosyltransferase: Vdis_0748.
* Riboflavin <=> FMN. CTP + Riboflavin <=> CDP + FMN (R08574, EC 2.7.1.161). Catalysed by riboflavin kinase, archaea type: Vdis_2013.
* Thiamin diphosphate <=> Thiamin monophosphate. Thiamin diphosphate + H2O <=> Thiamin monophosphate + Orthophosphate (R00615, EC 3.6.1.15). Catalysed by nucleoside-triphosphatase: Vdis_0241.
* Thiamin diphosphate <=> Thiamin triphosphate. Thiamin diphosphate + ADP <=> Thiamin triphosphate + AMP (R11319, EC 2.7.4.3). Catalysed by adenylate kinase: Vdis_2369.
* Inositol 1-phosphate <=> myo-Inositol. Inositol 1-phosphate + H2O <=> myo-Inositol + Orthophosphate (R01185, EC 3.1.3.25). Catalysed by myo-inositol-1(or 4)-monophosphatase: Vdis_0244.
* 2-Polyprenyl-6-methoxy-1,4-benzoquinone <=> 2-Polyprenyl-3-methyl-6-methoxy-1,4-benzoquinone. 2-Polyprenyl-6-methoxy-1,4-benzoquinone + S-Adenosyl-L-methionine <=> 2-Polyprenyl-3-methyl-6-methoxy-1,4-benzoquinone + S-Adenosyl-L-homocysteine (R08774). Catalysed by demethylmenaquinone methyltransferase / 2-methoxy-6-polyprenyl-1,4-benzoquinol methylase: Vdis_2193.
* Links Ubiquinol and Ubiquinone. 2 Ubiquinol + Oxygen + 4 H+ <=> 2 Ubiquinone + 2 H2O + 4 H+ (R11325, EC 7.1.1.7). Catalysed by cytochrome bd ubiquinol oxidase subunit I: Vdis_0665, Vdis_0666, Vdis_1319, Vdis_1320.
* D-Glucuronolactone <=> D-Glucarate. D-Glucuronolactone + NAD+ + 2 H2O <=> D-Glucarate + NADH + H+ (R02957, EC 1.2.1.3). Catalysed by aldehyde dehydrogenase (NAD+): Vdis_1136.
* O-Succinyl-L-homoserine <=> 2-Oxobutanoate. O-Succinyl-L-homoserine + H2O <=> 2-Oxobutanoate + Succinate + Ammonia (R00999, EC 2.5.1.48). Catalysed by cystathionine gamma-synthase: Vdis_1046.
* O-Succinyl-L-homoserine <=> L-Homocysteine. O-Succinyl-L-homoserine + Hydrogen sulfide <=> L-Homocysteine + Succinate (R01288, EC 2.5.1.48). Catalysed by cystathionine gamma-synthase: Vdis_1046.
* Adenosyl cobyrinate hexaamide <=> Adenosyl cobinamide. Adenosyl cobyrinate hexaamide + (R)-1-Aminopropan-2-ol <=> Adenosyl cobinamide + H2O (R05226, EC 3.5.1.90). Catalysed by adenosylcobinamide hydrolase: Vdis_1065.
* Indole-3-acetaldehyde <=> Indole-3-acetate. Indole-3-acetaldehyde + NAD+ + H2O <=> Indole-3-acetate + NADH + H+ (R02678, EC 1.2.1.3). Catalysed by aldehyde dehydrogenase (NAD+): Vdis_1136.
* Nicotinate D-ribonucleotide <=> Nicotinate. Nicotinate D-ribonucleotide + Diphosphate + ADP + Orthophosphate <=> Nicotinate + 5-Phospho-alpha-D-ribose 1-diphosphate + ATP + H2O + H+ (R01724, EC 6.3.4.21). Catalysed by nicotinate phosphoribosyltransferase: Vdis_2534.
* Nicotinate D-ribonucleotide <=> Nicotinate D-ribonucleoside. Nicotinate D-ribonucleotide + H2O <=> Nicotinate D-ribonucleoside + Orthophosphate (R03346, EC 3.1.3.5). Catalysed by 5'/3'-nucleotidase: Vdis_1284.
* NAD+ <=> NADP+. ATP + NAD+ <=> ADP + NADP+ (R00104, EC 2.7.1.23). Catalysed by NAD+ kinase: Vdis_0538, Vdis_1260.
* NAD+ <=> Nicotinamide. NAD+ + Histone N6-acetyl-L-lysine + H2O <=> Nicotinamide + Histone-L-lysine + O-Acetyl-ADP-ribose + H+ (R10633, EC 2.3.1.286). Catalysed by NAD-dependent protein deacetylase/lipoamidase: Vdis_1017.
* NAD+ <=> Nicotinamide. NAD+ + Protein N6-acetyl-L-lysine + H2O <=> Nicotinamide + Protein lysine + O-Acetyl-ADP-ribose + H+ (R10634, EC 2.3.1.286). Catalysed by NAD-dependent protein deacetylase/lipoamidase: Vdis_1017.
* dGDP <=> dGTP. dGTP + Pyruvate <=> dGDP + Phosphoenolpyruvate (R01858, EC 2.7.1.40). Catalysed by pyruvate kinase: Vdis_0717.
* dCDP <=> dCMP. ATP + dCMP <=> ADP + dCDP (R01665, EC 2.7.4.25). Catalysed by CMP/dCMP kinase: Vdis_0729.
* Formate <=> CO2. Formate + Coenzyme F420 <=> CO2 + Reduced coenzyme F420 (R10797, EC 1.17.98.3). Catalysed by formate dehydrogenase (coenzyme F420) alpha subunit: Vdis_2449.
* Indole <=> L-Tryptophan. L-Serine + Indole <=> L-Tryptophan + H2O (R00674, EC 4.2.1.20). Catalysed by tryptophan synthase alpha chain: Vdis_0224; tryptophan synthase beta chain: Vdis_0225; tryptophan synthase beta chain: Vdis_2212.
* Thiamine <=> 5-(2-Hydroxyethyl)-4-methylthiazole + 4-Amino-5-hydroxymethyl-2-methylpyrimidine. Thiamine + H2O <=> 4-Amino-5-hydroxymethyl-2-methylpyrimidine + 5-(2-Hydroxyethyl)-4-methylthiazole + H+ (R02133, EC 3.5.99.2). Catalysed by thiaminase (transcriptional activator TenA): Vdis_1122, Vdis_2464.
* 4-Amino-5-aminomethyl-2-methylpyrimidine <=> 4-Amino-5-hydroxymethyl-2-methylpyrimidine. 4-Amino-5-aminomethyl-2-methylpyrimidine + H2O <=> 4-Amino-5-hydroxymethyl-2-methylpyrimidine + Ammonia (R09993, EC 3.5.99.2). Catalysed by thiaminase (transcriptional activator TenA): Vdis_1122, Vdis_2464.
* Thymidine <=> dTMP. dTMP + H2O <=> Thymidine + Orthophosphate (R01569, EC 3.1.3.5). Catalysed by 5'/3'-nucleotidase: Vdis_1284.
* 3-Oxopimeloyl-CoA <=> Glutaryl-CoA. 3-Oxopimeloyl-CoA + CoA <=> Glutaryl-CoA + Acetyl-CoA (R05586, EC 2.3.1.16). Catalysed by acetyl-CoA acyltransferase: Vdis_2251.
* Starch <=> alpha-D-Glucose. Starch + H2O <=> D-Glucose + Starch (R01790, EC 3.2.1.3). Catalysed by glucoamylase: Vdis_0367.
* Starch <=> Dextrin. Starch <=> Dextrin + Maltose (R02112, EC 3.2.1.1). Catalysed by alpha-amylase: Vdis_2544.
* Maltodextrin <=> Maltose. Maltodextrin + H2O <=> Maltose (R11262, EC 3.2.1.1). Catalysed by alpha-amylase: Vdis_2544.
* S-Adenosyl-L-homocysteine <=> S-Inosyl-L-homocysteine. S-Adenosyl-L-homocysteine + H2O <=> S-Inosyl-L-homocysteine + Ammonia (R00193, EC 3.5.4.28). Catalysed by 5-methylthioadenosine/S-adenosylhomocysteine deaminase: Vdis_0618, Vdis_1753.
* 4a-Hydroxytetrahydrobiopterin <=> Dihydrobiopterin. 4a-Hydroxytetrahydrobiopterin <=> Dihydrobiopterin + H2O (R04734, EC 4.2.1.96). Catalysed by 4a-hydroxytetrahydrobiopterin dehydratase: Vdis_0660.
* Reduced FMN <=> Prenylated FMNH2. Dimethylallyl phosphate + Reduced FMN <=> Prenylated FMNH2 + Orthophosphate (R11225, EC 2.5.1.129). Catalysed by flavin prenyltransferase: Vdis_0046.
* D-Galactaro-1,4-lactone <=> 5-Dehydro-4-deoxy-D-glucarate (R10847, EC 5.5.1.27). Catalysed by D-galactarolactone cycloisomerase: Vdis_0390.
* Molybdoenzyme molybdenum cofactor <=> Guanylyl molybdenum cofactor. Molybdoenzyme molybdenum cofactor + GTP <=> Guanylyl molybdenum cofactor + Diphosphate (R11581, EC 2.7.7.77). Catalysed by molybdenum cofactor guanylyltransferase: Vdis_0878.
* Molybdoenzyme molybdenum cofactor <=> Cytidylyl molybdenum cofactor. Molybdoenzyme molybdenum cofactor + CTP <=> Cytidylyl molybdenum cofactor + Diphosphate (R11582, EC 2.7.7.76). Catalysed by molybdenum cofactor cytidylyltransferase: Vdis_1068.
* Propanoate <=> Propanoyl-CoA. ATP + Propanoate + CoA <=> ADP + Orthophosphate + Propanoyl-CoA (R00920, EC 6.2.1.13). Catalysed by acetate---CoA ligase (ADP-forming) subunit alpha: Vdis_2378; acetate---CoA ligase (ADP-forming) subunit beta: Vdis_2379; acetate---CoA ligase (ADP-forming): Vdis_0634.
* Propanoate <=> Propanoyl-CoA. ATP + Propanoate + CoA <=> AMP + Diphosphate + Propanoyl-CoA (R00925, EC 6.2.1.1). Catalysed by acetyl-CoA synthetase: Vdis_0350, Vdis_1529, Vdis_2325.
* Propanoate <=> Propanoyl-CoA. Acetyl-CoA + Propanoate <=> Acetate + Propanoyl-CoA (R00928, EC 2.8.3.1). Catalysed by propionate CoA-transferase: Vdis_0497.
* D-Tagatose 6-phosphate <=> D-Tagatose 1,6-bisphosphate. D-Tagatose 6-phosphate + ATP <=> D-Tagatose 1,6-bisphosphate + ADP (R03236, EC 2.7.1.11). Catalysed by ATP-dependent phosphofructokinase / diphosphate-dependent phosphofructokinase: Vdis_0368.
* myo-Inositol 4-phosphate <=> myo-Inositol. myo-Inositol 4-phosphate + H2O <=> myo-Inositol + Orthophosphate (R01186, EC 3.1.3.25). Catalysed by myo-inositol-1(or 4)-monophosphatase: Vdis_0244.
* 4-Aminobutyraldehyde <=> 4-Aminobutanoate. 4-Aminobutyraldehyde + NADP+ + H2O <=> 4-Aminobutanoate + NADPH + H+ (R01986, EC 1.2.1.3). Catalysed by aldehyde dehydrogenase (NAD+): Vdis_1136.
* 4-Aminobutyraldehyde <=> 4-Aminobutanoate. 4-Aminobutyraldehyde + NAD+ + H2O <=> 4-Aminobutanoate + NADH + H+ (R02549, EC 1.2.1.3). Catalysed by aldehyde dehydrogenase (NAD+): Vdis_1136.
* 3,4-Dihydroxymandelaldehyde <=> 3,4-Dihydroxyphenylethyleneglycol. 3,4-Dihydroxyphenylethyleneglycol + NAD+ <=> 3,4-Dihydroxymandelaldehyde + NADH + H+ (R04880, EC 1.1.1.1). Catalysed by alcohol dehydrogenase, propanol-preferring: Vdis_0262.
* Creatinine <=> Creatine. Creatinine + H2O <=> Creatine (R01884, EC 3.5.2.10). Catalysed by creatinine amidohydrolase: Vdis_0370, Vdis_1133.
* N-Methylhydantoin <=> N-Carbamoylsarcosine. ATP + N-Methylhydantoin + 2 H2O <=> ADP + Orthophosphate + N-Carbamoylsarcosine (R03187, EC 3.5.2.14). Catalysed by N-methylhydantoinase A: Vdis_0558; N-methylhydantoinase B: Vdis_1175.
* Lactose <=> alpha-D-Glucose + D-Galactose. Lactose + H2O <=> alpha-D-Glucose + D-Galactose (R01678, EC 3.2.1.23). Catalysed by beta-galactosidase: Vdis_1585.
* sn-Glycerol 3-phosphate <=> Glycerol. ATP + Glycerol <=> ADP + sn-Glycerol 3-phosphate (R00847, EC 2.7.1.30). Catalysed by glycerol kinase: Vdis_0272, Vdis_1496.
* sn-Glycerol 3-phosphate <=> Glycerone phosphate. sn-Glycerol 3-phosphate + FAD <=> Glycerone phosphate + FADH2 (R00848, EC 1.1.5.3). Catalysed by glycerol-3-phosphate dehydrogenase: Vdis_0270, Vdis_1403, Vdis_1499.
* Acylglycerone phosphate <=> O-Alkylglycerone phosphate. Acylglycerone phosphate + Long-chain alcohol <=> O-Alkylglycerone phosphate + Long-chain acid anion (R04311, EC 2.5.1.26). Catalysed by alkyldihydroxyacetonephosphate synthase: Vdis_0273, Vdis_1596.
* 4-Deoxy-L-threo-hex-4-enopyranuronate <=> 5-Dehydro-4-deoxy-D-glucuronate (R13196, EC 4.2.99.25). Catalysed by unsaturated pyranuronate lyase: Vdis_0684.
* D-Glucose 6-phosphate <=> D-Glucose. ATP + D-Glucose <=> ADP + D-Glucose 6-phosphate (R00299, EC 2.7.1.2). Catalysed by glucokinase: Vdis_2196.
* D-Glucose 6-phosphate <=> D-Fructose 6-phosphate (R00771, EC 5.3.1.9). Catalysed by glucose/mannose-6-phosphate isomerase: Vdis_2389.
* D-Glucose 6-phosphate <=> 1D-myo-Inositol 3-phosphate (R07324, EC 5.5.1.4). Catalysed by myo-inositol-1-phosphate synthase: Vdis_1463.
* Lactosylceramide <=> Glucosylceramide. Lactosylceramide + H2O <=> Glucosylceramide + D-Galactose (R03355, EC 3.2.1.23). Catalysed by beta-galactosidase: Vdis_1585.
* Glutathione <=> Cys-Gly. Glutathione + H2O <=> Cys-Gly + L-Glutamate (R00494, EC 3.4.19.13). Catalysed by gamma-glutamyltranspeptidase / glutathione hydrolase: Vdis_0031.
* Cys-Gly <=> Glycine + L-Cysteine. Cys-Gly + H2O <=> L-Cysteine + Glycine (R00899, EC 3.4.11.2). Catalysed by aminopeptidase N: Vdis_1526.
* Glutathione <=> (5-L-Glutamyl)-L-amino acid. Glutathione + L-Amino acid <=> Cys-Gly + (5-L-Glutamyl)-L-amino acid (R01262, EC 2.3.2.2). Catalysed by gamma-glutamyltranspeptidase / glutathione hydrolase: Vdis_0031.
* R-S-Glutathione <=> R-S-Cysteinylglycine. R-S-Glutathione + H2O <=> R-S-Cysteinylglycine + L-Glutamate (R03916, EC 2.3.2.2). Catalysed by gamma-glutamyltranspeptidase / glutathione hydrolase: Vdis_0031.
* R-S-Cysteinylglycine <=> S-Substituted L-cysteine. R-S-Cysteinylglycine + H2O <=> S-Substituted L-cysteine + Glycine (R04951, EC 3.4.11.2). Catalysed by aminopeptidase N: Vdis_1526.
* L-Fuculose 1-phosphate <=> Glycerone phosphate. L-Fuculose 1-phosphate <=> Glycerone phosphate + (S)-Lactaldehyde (R02262, EC 4.1.2.17). Catalysed by L-fuculose-phosphate aldolase: Vdis_2014.
* Trithionate <=> HSO3-. Trithionate + HO- + NAD+ + 2 H2O <=> 3 HSO3- + NADH + H+ (R00295, EC 1.8.1.22). Catalysed by dissimilatory sulfite reductase alpha subunit: Vdis_2098; dissimilatory sulfite reductase beta subunit: Vdis_2099.
* L-Asparagine <=> L-Aspartate. L-Asparagine + H2O <=> L-Aspartate + Ammonia (R00485, EC 3.5.1.1). Catalysed by L-asparaginase / beta-aspartyl-peptidase: Vdis_1752.
* ITP <=> IDP. ITP + H2O <=> IDP + Orthophosphate (R00719, EC 3.6.1.73). Catalysed by inosine/xanthosine triphosphatase: Vdis_2520.
* ITP <=> IMP. ITP + H2O <=> IMP + Diphosphate (R00720, EC 3.6.1.66). Catalysed by XTP/dITP diphosphohydrolase: Vdis_0922.
* ITP <=> IDP. ATP + IDP <=> ADP + ITP (R00722, EC 2.7.4.6). Catalysed by nucleoside-diphosphate kinase: Vdis_2035.
* Ethanol <=> Acetaldehyde. Ethanol + NAD+ <=> Acetaldehyde + NADH + H+ (R00754, EC 1.1.1.1). Catalysed by alcohol dehydrogenase, propanol-preferring: Vdis_0262.
* Dolichyl phosphate D-mannose <=> GDP-mannose + Dolichyl phosphate. GDP-mannose + Dolichyl phosphate <=> GDP + Dolichyl phosphate D-mannose (R01009, EC 2.4.1.83). Catalysed by dolichol-phosphate mannosyltransferase: Vdis_0006.
* ADP-ribose <=> D-Ribose 5-phosphate. ADP-ribose + H2O <=> AMP + D-Ribose 5-phosphate (R01054, EC 3.6.1.13, 3.6.1.-). Catalysed by ADP-ribose diphosphatase: Vdis_2336.
* 2-Dehydro-3-deoxy-D-xylonate <=> Pyruvate. 2-Dehydro-3-deoxy-D-xylonate <=> Pyruvate + Glycolaldehyde (R01782, EC 4.1.2.28). Catalysed by 2-dehydro-3-deoxy-D-pentonate aldolase: Vdis_2525.
* D-Arabinono-1,4-lactone <=> D-Arabinose. D-Arabinose + NADP+ <=> D-Arabinono-1,4-lactone + NADPH + H+ (R01575, EC 1.1.1.427). Catalysed by D-arabinose 1-dehydrogenase (NADP+): Vdis_1460.
* Cob(I)alamin <=> Cobamide coenzyme. ATP + Cob(I)alamin <=> Triphosphate + Cobamide coenzyme (R01492, EC 2.5.1.17). Catalysed by cob(I)alamin adenosyltransferase: Vdis_2158.
* Deoxycytidine <=> dCMP. dCMP + H2O <=> Deoxycytidine + Orthophosphate (R01664, EC 3.1.3.5). Catalysed by 5'/3'-nucleotidase: Vdis_1284.
* O-Acetyl-L-homoserine <=> L-Homocysteine. O-Acetyl-L-homoserine + Thiosulfate + Thioredoxin + H+ <=> L-Homocysteine + Sulfite + Thioredoxin disulfide + Acetate (R02026). Catalysed by cystathionine gamma-synthase: Vdis_1046.
* Imidazole-4-acetaldehyde <=> Imidazole-4-acetate. Imidazole-4-acetaldehyde + NAD+ + H2O <=> Imidazole-4-acetate + NADH + H+ (R04065, EC 1.2.1.3). Catalysed by aldehyde dehydrogenase (NAD+): Vdis_1136.
* Nicotinamide-beta-riboside <=> Nicotinamide D-ribonucleotide. Nicotinamide D-ribonucleotide + H2O <=> Nicotinamide-beta-riboside + Orthophosphate (R02323, EC 3.1.3.5). Catalysed by 5'/3'-nucleotidase: Vdis_1284.
* Nicotinamide D-ribonucleotide <=> NAD+. ATP + Nicotinamide D-ribonucleotide <=> Diphosphate + NAD+ (R00137, EC 2.7.7.1). Catalysed by nicotinamide-nucleotide adenylyltransferase: Vdis_0844, Vdis_1844.
* L-Rhamnonate <=> 2-Dehydro-3-deoxy-L-rhamnonate. L-Rhamnonate <=> 2-Dehydro-3-deoxy-L-rhamnonate + H2O (R03774, EC 4.2.1.90). Catalysed by L-rhamnonate dehydratase: Vdis_1458.
* Deoxycytidine <=> Deoxyuridine. Deoxycytidine + H2O <=> Deoxyuridine + Ammonia (R02485, EC 3.5.4.5). Catalysed by cytidine deaminase: Vdis_2201.
* Deoxyuridine <=> dUMP. dUMP + H2O <=> Deoxyuridine + Orthophosphate (R02102, EC 3.1.3.5). Catalysed by 5'/3'-nucleotidase: Vdis_1284.
* Deoxyuridine <=> Uracil. Deoxyuridine + Orthophosphate <=> Uracil + 2-Deoxy-D-ribose 1-phosphate (R02484, EC 2.4.2.3). Catalysed by uridine phosphorylase: Vdis_1659.
* beta-D-Fructose 6-phosphate <=> alpha-D-Glucose 6-phosphate. alpha-D-Glucose 6-phosphate <=> beta-D-Fructose 6-phosphate (R02740, EC 5.3.1.9). Catalysed by glucose/mannose-6-phosphate isomerase: Vdis_2389.
* 2-Deoxy-D-ribose 5-phosphate <=> D-Glyceraldehyde 3-phosphate. 2-Deoxy-D-ribose 5-phosphate <=> D-Glyceraldehyde 3-phosphate + Acetaldehyde (R01066, EC 4.1.2.4). Catalysed by deoxyribose-phosphate aldolase: Vdis_2510.
* 3-Oxoacyl-[acyl-carrier protein] <=> (3R)-3-Hydroxyacyl-[acyl-carrier protein]. (3R)-3-Hydroxyacyl-[acyl-carrier protein] + NADP+ <=> 3-Oxoacyl-[acyl-carrier protein] + NADPH + H+ (R02767, EC 1.1.1.100). Catalysed by 3-oxoacyl-[acyl-carrier protein] reductase: Vdis_0091, Vdis_1620, Vdis_1921, Vdis_2442, Vdis_2463.
* XTP <=> Xanthosine 5'-phosphate. XTP + H2O <=> Xanthosine 5'-phosphate + Diphosphate (R02720, EC 3.6.1.66). Catalysed by XTP/dITP diphosphohydrolase: Vdis_0922.
* Vinylacetyl-CoA <=> Crotonoyl-CoA (R03031, EC 5.3.3.3). Catalysed by 4-hydroxybutyryl-CoA dehydratase / vinylacetyl-CoA-Delta-isomerase: Vdis_2214.
* O-Acetyl-L-homoserine <=> L-Cystathionine. O-Acetyl-L-homoserine + L-Cysteine <=> L-Cystathionine + Acetate (R03217, EC 2.5.1.48). Catalysed by cystathionine gamma-synthase: Vdis_1046.
* 4-Trimethylammoniobutanal <=> 4-Trimethylammoniobutanoate. 4-Trimethylammoniobutanal + NAD+ + H2O <=> 4-Trimethylammoniobutanoate + NADH + H+ (R03283, EC 1.2.1.3). Catalysed by aldehyde dehydrogenase (NAD+): Vdis_1136.
* 3'-AMP <=> Adenosine. 3'-AMP + H2O <=> Adenosine + Orthophosphate (R01562, EC 3.1.3.6). Catalysed by 5'/3'-nucleotidase: Vdis_1284.
* 3'-UMP <=> Uridine. 3'-UMP + H2O <=> Uridine + Orthophosphate (R01877, EC 3.1.3.6). Catalysed by 5'/3'-nucleotidase: Vdis_1284.
* Carbamate <=> Carbamoyl phosphate. ATP + Carbamate <=> ADP + Carbamoyl phosphate (R01395, EC 2.7.2.2, 6.3.5.5). Catalysed by carbamate kinase: Vdis_0753; carbamoyl-phosphate synthase large subunit: Vdis_0205; carbamoyl-phosphate synthase small subunit: Vdis_0204.
* Glutaminyl-tRNA <=> L-Glutamyl-tRNA(Gln). Glutaminyl-tRNA + L-Glutamate + Orthophosphate + ADP <=> L-Glutamyl-tRNA(Gln) + L-Glutamine + ATP + H2O (R03905, EC 6.3.5.7). Catalysed by glutamyl-tRNA(Gln) amidotransferase subunit E: Vdis_2246; glutamyl-tRNA(Gln) amidotransferase subunit D: Vdis_2447.
* 3'-CMP <=> Cytidine. 3'-CMP + H2O <=> Cytidine + Orthophosphate (R02370, EC 3.1.3.6). Catalysed by 5'/3'-nucleotidase: Vdis_1284.
* 2-Hydroxyglutarate <=> 2-Hydroxyglutaryl-CoA. Acetyl-CoA + 2-Hydroxyglutarate <=> Acetate + 2-Hydroxyglutaryl-CoA (R04000, EC 2.8.3.12). Catalysed by glutaconate CoA-transferase, subunit A: Vdis_1786; glutaconate CoA-transferase, subunit B: Vdis_1785.
* 5-Hydroxyindoleacetaldehyde <=> 5-Hydroxyindoleacetate. 5-Hydroxyindoleacetaldehyde + NAD+ + H2O <=> 5-Hydroxyindoleacetate + H+ + NADH (R04903, EC 1.2.1.3). Catalysed by aldehyde dehydrogenase (NAD+): Vdis_1136.
* L-Selenocysteine <=> L-Selenocystathionine. O-Phosphorylhomoserine + L-Selenocysteine <=> L-Selenocystathionine + Orthophosphate (R04944, EC 2.5.1.48). Catalysed by cystathionine gamma-synthase: Vdis_1046.
* Selenohomocysteine <=> L-Selenomethionine. Selenohomocysteine + 5-Methyltetrahydropteroyltri-L-glutamate <=> L-Selenomethionine + Tetrahydropteroyltri-L-glutamate (R09365, EC 2.1.1.14). Catalysed by 5-methyltetrahydropteroyltriglutamate--homocysteine methyltransferase: Vdis_0209, Vdis_0988.
* L-Selenomethionine <=> Selenomethionyl-tRNA(Met). ATP + L-Selenomethionine + tRNA(Met) <=> AMP + Diphosphate + Selenomethionyl-tRNA(Met) (R04773, EC 6.1.1.10). Catalysed by methionyl-tRNA synthetase: Vdis_1868.
* L-Selenocysteine <=> L-Selenocystathionine. O-Succinyl-L-homoserine + L-Selenocysteine <=> L-Selenocystathionine + Succinate (R04946, EC 2.5.1.48). Catalysed by cystathionine gamma-synthase: Vdis_1046.
* Guanosine 3'-phosphate <=> Guanosine. Guanosine 3'-phosphate + H2O <=> Guanosine + Orthophosphate (R02148, EC 3.1.3.6). Catalysed by 5'/3'-nucleotidase: Vdis_1284.
* trans-3-Chloroacrylic acid <=> trans-3-Chloroallyl aldehyde. trans-3-Chloroallyl aldehyde + H2O <=> trans-3-Chloroacrylic acid + 2 H+ (R05237, EC 1.2.1.3). Catalysed by aldehyde dehydrogenase (NAD+): Vdis_1136.
* trans-3-Chloroallyl aldehyde <=> trans-3-Chloro-2-propene-1-ol. trans-3-Chloro-2-propene-1-ol + NAD+ <=> trans-3-Chloroallyl aldehyde + NADH + H+ (R05233, EC 1.1.1.1). Catalysed by alcohol dehydrogenase, propanol-preferring: Vdis_0262.
* cis-3-Chloroacrylic acid <=> cis-3-Chloroallyl aldehyde. cis-3-Chloroallyl aldehyde + H2O <=> cis-3-Chloroacrylic acid + 2 H+ (R05238, EC 1.2.1.3). Catalysed by aldehyde dehydrogenase (NAD+): Vdis_1136.
* cis-3-Chloroallyl aldehyde <=> cis-3-Chloro-2-propene-1-ol. cis-3-Chloro-2-propene-1-ol + NAD+ <=> cis-3-Chloroallyl aldehyde + NADH + H+ (R05234, EC 1.1.1.1). Catalysed by alcohol dehydrogenase, propanol-preferring: Vdis_0262.
* Chloroacetic acid <=> Chloroacetaldehyde. Chloroacetaldehyde + NAD+ + H2O <=> Chloroacetic acid + NADH + H+ (R05286, EC 1.2.1.3). Catalysed by aldehyde dehydrogenase (NAD+): Vdis_1136.
* Chloroacetic acid <=> Glycolate. Chloroacetic acid + H2O <=> Glycolate + Hydrochloric acid (R05287, EC 3.8.1.2). Catalysed by 2-haloacid dehalogenase: Vdis_0486, Vdis_0899.
* Cobalt-precorrin 3 <=> Cobalt-precorrin 4. Cobalt-precorrin 3 + S-Adenosyl-L-methionine <=> Cobalt-precorrin 4 + S-Adenosyl-L-homocysteine (R05809, EC 2.1.1.131). Catalysed by precorrin-3B C17-methyltransferase / cobalt-factor III methyltransferase: Vdis_1913.
* (S)-2-Aminobutanoate <=> 2-Oxobutanoate. (S)-2-Aminobutanoate + 2-Oxoglutarate <=> 2-Oxobutanoate + L-Glutamate (R10991, EC 2.6.1.42). Catalysed by branched-chain amino acid aminotransferase: Vdis_2391.

## Other genes on the map
* Vdis_2109: hypothetical protein [K02107]
* Vdis_0364: H(+)-transporting two-sector ATPase [K02117; EC 7.1.2.2, 7.2.2.1]
* Vdis_0044: H(+)-transporting two-sector ATPase [K02118]
* Vdis_2108: H+transporting two-sector ATPase C (AC39) subunit [K02119]
* Vdis_2205: V-type ATPase, D subunit [K02120]
* Vdis_0363: H+transporting two-sector ATPase E subunit [K02121]
* Vdis_0354: Vacuolar H+transporting two-sector ATPase F subunit [K02122]
* Vdis_0887: V-type ATPase 116 kDa subunit [K02123]
* Vdis_0104: H+transporting two-sector ATPase C subunit [K02124]
* Vdis_2171: TQO small subunit DoxA domain protein [K16936; EC 1.8.5.2]
* Vdis_2170: TQO small subunit DoxD [K16937; EC 1.8.5.2]
* Vdis_0391: Alcohol dehydrogenase zinc-binding domain protein [K22969; EC 1.1.1.47]
* Vdis_2034: Alcohol dehydrogenase GroES domain protein [K22969; EC 1.1.1.47]

## Modules complete in this genome
* Valine/isoleucine biosynthesis, pyruvate => valine / 2-oxobutanoate => isoleucine (M00019)
* Tryptophan biosynthesis, chorismate => tryptophan (M00023)
* C10-C20 isoprenoid biosynthesis, bacteria (M00364)
* C10-C20 isoprenoid biosynthesis, archaea (M00365)
* Lysine biosynthesis, mediated by LysW, 2-aminoadipate => lysine (M00031)
* Adenine ribonucleotide biosynthesis, IMP => ADP,ATP (M00049)
* De novo pyrimidine biosynthesis, glutamine (+ PRPP) => UMP (M00051)
* Pyrimidine ribonucleotide biosynthesis, UMP => UDP/UTP,CDP/CTP (M00052)
* beta-Oxidation, acyl-CoA synthesis (M00086)
* Succinate dehydrogenase, prokaryotes (M00149)
* Citrate cycle, first carbon oxidation, oxaloacetate => 2-oxoglutarate (M00010)
* Citrate cycle, second carbon oxidation, 2-oxoglutarate => oxaloacetate (M00011)
* Glycolysis, core module involving three-carbon compounds (M00002)
* Gluconeogenesis, oxaloacetate => fructose-6P (M00003)
* PRPP biosynthesis, ribose-5P => PRPP (M00005)
* Glycolysis (Embden-Meyerhof pathway), glucose => pyruvate (M00001)
* Citrate cycle (TCA cycle, Krebs cycle) (M00009)
* Threonine biosynthesis, aspartate => homoserine => threonine (M00018)
* Ornithine biosynthesis, mediated by LysW, glutamate => ornithine (M00763)
* Galactose degradation, Leloir pathway, galactose => alpha-D-glucose-1P (M00632)
* UDP-Gal biosynthesis, Gal => UDP-Gal (M00554)
* Isoleucine biosynthesis, threonine => 2-oxobutanoate => isoleucine (M00570)
* V/A-type ATPase, prokaryotes (M00159)
* Pentose phosphate pathway, archaea, fructose-6P => ribose-5P (M00580)
* Leucine biosynthesis, 2-oxoisovalerate => 2-oxoisocaproate (M00432)
* CAM (Crassulacean acid metabolism), dark (M00168)
* Pyruvate oxidation, pyruvate => acetyl-CoA (M00307)
* C5 isoprenoid biosynthesis, mevalonate pathway, archaea (M00849)
* Arginine biosynthesis, ornithine => arginine (M00844)
* Coenzyme A biosynthesis, archaea, 2-oxoisovalerate => 4-phosphopantoate => CoA (M00914)
* Pyridoxal phosphate biosynthesis, R5P + glyceraldehyde-3P + glutamine => pyridoxal-P (M00916)
* Thiamine biosynthesis, archaea, AIR (+ NAD+) => TMP/TPP (M00896)
* Thiamine salvage pathway, HMP/HET => TMP (M00899)
* Methylcitrate cycle (M00982)
* Sulfur reduction, sulfur => sulfide (M00986)
